Thiamine metabolism in Proteus mirabilis ATCC 29906
Subsystem of AGORA2 Proteus mirabilis ATCC 29906, a genome-scale metabolic model of Proteus mirabilis ATCC 29906, version 2.01. It holds 13 reactions and 13 genes.
Reactions are grouped by the subsystem they have in other AGORA2 strains.

1. 4-amino-5-hydroxymethyl-2-methylpyrimidine synthetase (AHMMPS)
   5-amino-1-(5-phospho-D-ribosyl)imidazole + Water -> 4-Amino-5-hydroxymethyl-2-methylpyrimidine + glycolaldehyde + 0.5 O2 + hydrogenphosphate  (cytoplasm)
   Genes: g.2021.peg.2635
   MetaNetX MNXR80464

2. hydroxymethylpyrimidine kinase (ATP) (HMPK1), EC 2.7.1.49
   4-Amino-5-hydroxymethyl-2-methylpyrimidine + ATP -> 4-Amino-2-methyl-5-phosphomethylpyrimidine + ADP + proton  (cytoplasm)
   Genes: 525369.4.peg.510
   MetaNetX MNXR2985

3. phosphomethylpyrimidine kinase (PMPK), EC 2.7.4.7
   4-Amino-2-methyl-5-phosphomethylpyrimidine + ATP -> 2-Methyl-4-amino-5-hydroxymethylpyrimidine diphosphate + ADP  (cytoplasm)
   Genes: 525369.4.510_18.peg
   MetaNetX MNXR69768

4. thiamine-phosphate diphosphorylase (TMPPP), EC 2.5.1.3
   2-Methyl-4-amino-5-hydroxymethylpyrimidine diphosphate + 4-Methyl-5-(2-phosphoethyl)-thiazole + proton -> Diphosphate + Thiamin monophosphate  (cytoplasm)
   Genes: 525369.4.peg.3398
   MetaNetX MNXR55960

5. thiamine-phosphate kinase (TMPK), EC 2.7.4.16
   ATP + Thiamin monophosphate -> ADP + Thiamine diphosphate  (cytoplasm)
   Genes: g.2021.peg.1333

6. Thiamine-phosphate diphosphorylase (TMPPP_1)
   2-Methyl-4-amino-5-hydroxymethylpyrimidine diphosphate + 4-Methyl-5-[2-(phosphonooxy)ethyl]-1,3-thiazole-2-carboxylate + 2 proton <-> Carbon dioxide + Diphosphate + Thiamin monophosphate  (cytoplasm)
   Genes: 525369.4.3398_5.peg

7. 4-amino-2-methyl-5-phosphomethylpyrimidine synthetase (AMPMS2)
   5-amino-1-(5-phospho-D-ribosyl)imidazole + Water + Nicotinamide adenine dinucleotide -> 4-Amino-2-methyl-5-phosphomethylpyrimidine + 2 Formate + 3 proton + Nicotinamide adenine dinucleotide - reduced  (cytoplasm)
   Genes: 525369.4.peg.3399
   MetaNetX MNXR68362

8. 4-amino-2-methyl-5-phosphomethylpyrimidine synthetase (AMPMS3)
   5-amino-1-(5-phospho-D-ribosyl)imidazole + S-Adenosyl-L-methionine -> 4-Amino-2-methyl-5-phosphomethylpyrimidine + carbon monoxide + 5-Deoxyadenosine + Formate + 2 proton + L-methionine  (cytoplasm)
   Genes: 525369.4.3399_16.peg

9. tRNA uracil 4-sulfurtransferase (THII)
   Adenylyl-[ThiS protein] + S-sulfanylcysteine-[IscS protein] + Nicotinamide adenine dinucleotide phosphate - reduced <-> AMP + HS-[IscS protein] + Nicotinamide adenine dinucleotide phosphate + Thiocarboxy-[ThiS protein]  (cytoplasm)
   Genes: 525369.4.1913_15.peg

10. Thiazole synthase (DXYTST)
   1-deoxy-D-xylulose 5-phosphate + Iminoglycine + Thiocarboxy-[ThiS protein] <-> 2-[(2R,5Z)-2-Carboxy-4-methylthiazol-5(2H)-ylidene]ethyl phosphate + 2 Water + proton + [ThiS protein]  (cytoplasm)
   Genes: 525369.4.3395.peg

11. thiazole phosphate synthesis (THZPSN)
   ATP + L-cysteine + 1-deoxy-D-xylulose 5-phosphate + L-tyrosine -> 4-Hydroxy-benzyl alcohol + 4-Methyl-5-(2-phosphoethyl)-thiazole + L-alanine + AMP + Carbon dioxide + Water + proton + Diphosphate  (cytoplasm)
   Genes: 525369.4.peg.3395
   MetaNetX MNXR69971

12. thiamine kinase (TMK), EC 2.7.1.89
   ATP + Thiamin -> ADP + proton + Thiamin monophosphate  (cytoplasm)
   Genes: g.2021.peg.2881

13. thiaminase (TMN), EC 3.5.99.2
   Water + Thiamin -> 4-Amino-5-hydroxymethyl-2-methylpyrimidine + 4-Methyl-5-(2-hydroxyethyl)-thiazole + proton  (cytoplasm)
   Genes: g.2021.peg.1816
   MetaNetX MNXR5106

Genes: g.2021.peg.2635, 525369.4.peg.3399, 525369.4.3399_16.peg, 525369.4.3395.peg, 525369.4.peg.510, 525369.4.510_18.peg, 525369.4.1913_15.peg, 525369.4.peg.3395, g.2021.peg.2881, g.2021.peg.1816, g.2021.peg.1333, 525369.4.peg.3398, 525369.4.3398_5.peg